Organism: Roseburia hominis A2-183
Category: Metabolite Pathway / Metabolic
Propagated by homology from SMP0653518

Description:
The metabolism of 1-Acyl-sn-glycero-3-phosphoethanolamine compounds represents a tightly coordinated sequence of biosynthetic and degradative processes that connect lipid metabolism with central carbon pathways such as glycolysis. The pathway typically begins with the formation of glycerol 3-phosphate, generated through the NADPH-dependent reduction of dihydroxyacetone phosphate (DHAP) by glycerol-3-phosphate dehydrogenase, linking the lipid pathway to glycolytic intermediates. This glycerol 3-phosphate then serves as a foundational scaffold for phospholipid biosynthesis. In the first acylation step, glycerol-3-phosphate acyltransferase transfers an acyl group from a corresponding acyl-CoA (such as lauroyl-, myristoyl-, or palmitoyl-CoA) to the sn-1 position, producing a lysophosphatidic acid (LysoPA) species. A second acyl chain, typically unsaturated, is added at the sn-2 position by 1-acylglycerol-3-phosphate O-acyltransferase, forming a fully acylated phosphatidic acid (PA). This PA is then activated by CDP-diglyceride synthetase using cytidine triphosphate (CTP) to yield CDP-diacylglycerol (CDP-DG), a key intermediate in the biosynthesis of phospholipids. Through the action of phosphatidylserine synthase, L-serine is incorporated to form phosphatidylserine (PS), which is subsequently decarboxylated by phosphatidylserine decarboxylase to produce phosphatidylethanolamine (PE). This PE can then undergo N-acylation of its ethanolamine headgroup, catalyzed by phospholipase A1, which transfers an additional acyl group (often saturated) from an acyl-CoA to form 1-Acyl-sn-glycero-3-phosphoethanolamine (N-acyl-PE). At this point, the N-acyl-PE molecule may function as a membrane-associated signaling or structural lipid. However, it can also be routed back into central metabolism. Glycerophosphoryl diester phosphodiesterase hydrolyzes the compound to yield 1-acyl-sn-glycerol 3-phosphate, ethanolamine, and a proton. The liberated ethanolamine is further catabolized by ethanolamine ammonia-lyase, which converts it into acetaldehyde and ammonia. Acetaldehyde is then oxidized by acetaldehyde dehydrogenase in the presence of NAD⁺ and Coenzyme A to form acetyl-CoA, a core metabolic intermediate that feeds directly into the TCA cycle or glycolysis via the acetyl-CoA.

Pathway: 2-Acyl-sn-glycero-3-phosphoethanolamine (N-C16:0) metabolism (SMP0680170)